AGORA2 Streptococcus agalactiae BSU253: Pyruvate metabolism
Organism: Streptococcus agalactiae BSU253
22 reactions and 36 genes.

reaction | equation | compartment | EC | gene rule | PMID
ACKr: acetate kinase | Acetate + ATP <=> Acetyl phosphate + ADP | cytosol | 2.7.2.1 | WP_000047535.1 or SAG0098_RS114790 | -
PTAr: phosphotransacetylase | Acetyl-CoA + hydrogenphosphate <=> Acetyl phosphate + Coenzyme A | cytosol | 2.3.1.8 | WP_032455489.1 or SAG0098_RS112640 | -
ACTD: acetoin dehydrogenase | (R)-Acetoin + Nicotinamide adenine dinucleotide => Diacetyl + proton + Nicotinamide adenine dinucleotide - reduced | cytosol | 1.1.1.5 | SAG0098_RS116615 | -
ACTNR: (R)-Acetoin racemase | (R)-Acetoin <=> (S)-Acetoin | cytosol | - | SAG0098_RS111885 or WP_000106179.1 | -
ALCD19: alcohol dehydrogenase (glycerol) | D-Glyceraldehyde + proton + Nicotinamide adenine dinucleotide - reduced <=> Glycerol + Nicotinamide adenine dinucleotide | cytosol | 1.1.1.1 | SAG0098_RS112315 or QOR44_RS07990 or SAG0098_RS112320 | -
LACL: S lactate acetaldehyde lyase formate forming | L-lactate => Acetaldehyde + Formate | cytosol | - | SAG0098_RS117545 | -
ACALD: acetaldehyde dehydrogenase (acetylating) | Acetaldehyde + Coenzyme A + Nicotinamide adenine dinucleotide <=> Acetyl-CoA + proton + Nicotinamide adenine dinucleotide - reduced | cytosol | 1.2.1.10 | SAG0098_RS112315 | -
ACCOACL: Acetyl-CoA:carbon-dioxide ligase (ADP-forming) | Acetyl-CoA + Carboxybiotin-carboxyl-carrier protein => Holocarboxylase (biotin covalent bound to Lys residue of apoC) + Malonyl-CoA | cytosol | 6.4.1.2 | SAG0098_RS118440 and SAG0098_RS118445 | -
L_LACD: L-Lactate dehydrogenase, irreversible | 2 Ferricytochrome c + L-lactate => 2 Ferrocytochrome C + 2 proton + Pyruvate | cytosol | - | QOR44_RS04470 or SAG0098_RS111540 or SAG0098_RS113360 or WP_000197052.1 | -
ACHBS: 2-aceto-2-hydroxybutanoate synthase | 2-Oxobutanoate + proton + Pyruvate => (S)-2-Aceto-2-hydroxybutanoate + Carbon dioxide | cytosol | 2.2.1.6 | alsS | -
LDH_D: D-Lactate Dehydrogenase | D-lactate + Nicotinamide adenine dinucleotide <=> proton + Nicotinamide adenine dinucleotide - reduced + Pyruvate | cytosol | 1.1.1.28 | SAG0098_RS114485 or SAG0098_RS114485 | -
PFL: pyruvate formate lyase | Coenzyme A + Pyruvate => Acetyl-CoA + Formate | cytosol | 2.3.1.54 | (SAG0098_RS109950 or SAG0098_RS117495) or (SAG0098_RS118805 or SAG0098_RS117465) | -
L_LACD2: L-Lactate dehydrogenase (ubiquinone) | L-lactate + Ubiquinone-8 => Pyruvate + Ubiquinol-8 | cytosol | 1.1.2.3 | SAG0098_RS113360 or QOR44_RS04470 or SAG0098_RS111540 or WP_000197052.1 | -
L_LACD3: L-Lactate dehydrogenase (menaquinone) | L-lactate + Menaquinone 8 => Menaquinol 8 + Pyruvate | cytosol | 1.1.2.3 | WP_000197052.1 or SAG0098_RS111540 or QOR44_RS04470 or SAG0098_RS113360 | -
ME2: Malic Enzyme (NADP) | L-malate + Nicotinamide adenine dinucleotide phosphate => Carbon dioxide + Nicotinamide adenine dinucleotide phosphate - reduced + Pyruvate | cytosol | 1.1.1.40 | SAG0098_RS115750 | -
PPCr: phosphoenolpyruvate carboxylase, reversible | proton + Oxaloacetate + hydrogenphosphate <=> Carbon dioxide + Water + Phosphoenolpyruvate | cytosol | 4.1.1.31 | SAG0098_RS114175 or WP_000019277.1 | -
DHAPT: Dihydroxyacetone phosphotransferase | glycerone + Phosphoenolpyruvate => Dihydroxyacetone phosphate + Pyruvate | cytosol | 2.7.1.121 | SAG0098_RS110320 or SAG0098_RS110320 or SAG0098_RS110325 or SAG0098_RS110330 | -
PPIACPT: Pyrophosphate:acetate phosphotransferase | Acetate + Diphosphate => Acetyl phosphate + hydrogenphosphate | cytosol | - | arcC or SAG0098_RS117815 or WP_000237848.1 or SAG0098_RS118020 | -
D_LACD: D-Lactate dehydrogenase irreversible | 2 Ferricytochrome c + D-lactate => 2 Ferrocytochrome C + 2 proton + Pyruvate | cytosol | 1.1.2.4, 1.1.2.5 | SAG0098_RS114485 | -
GLYOX: Hydroxyacylglutathione Hydrolase | Water + (R)-S-lactoylglutathionate(1-) => Reduced glutathione + proton + D-lactate | cytosol | 3.1.2.6 | SAG0098_RS116610 | -
LGTHL: Lactoylglutathione Lyase | Reduced glutathione + methylglyoxal => (R)-S-lactoylglutathionate(1-) | cytosol | 4.4.1.5 | gloA or SAG0098_RS111060 | -
LDH_D2: D-lactate dehydrogenase | D-lactate + Ubiquinone-8 => Pyruvate + Ubiquinol-8 | cytosol | 1.1.2.4 | SAG0098_RS114485 | -

Genes: SAG0098_RS112315, SAG0098_RS118440, SAG0098_RS118445, alsS, WP_000047535.1, SAG0098_RS114790, SAG0098_RS116615, SAG0098_RS111885, WP_000106179.1, QOR44_RS07990, SAG0098_RS112320, SAG0098_RS110320, SAG0098_RS110325, SAG0098_RS110330, SAG0098_RS114485, SAG0098_RS116610, SAG0098_RS117545, gloA, SAG0098_RS111060, QOR44_RS04470, SAG0098_RS111540, SAG0098_RS113360, WP_000197052.1, SAG0098_RS115750, SAG0098_RS109950, SAG0098_RS117495, SAG0098_RS118805, SAG0098_RS117465, SAG0098_RS114175, WP_000019277.1, arcC, SAG0098_RS117815, WP_000237848.1, SAG0098_RS118020, WP_032455489.1, SAG0098_RS112640